L-tryptophan biosynthesis in Streptococcus sp. C150
Subsystem of Generated by homology with MetaCyc database (JunGeng/Microbiota-D3), a genome-scale metabolic model of Streptococcus sp. C150. It holds 6 reactions and 7 genes.

1. anthranilate synthase (ANTHRANSYN-RXN), EC 4.1.3.27
   chorismate + L-glutamine <=> anthranilate + L-glutamate + H+ + pyruvate  (system)
   Genes: WP_008535345.1 or WP_008535346.1 or WP_037609029.1
   Rhea 21735; KEGG R00986

2. anthranilate phosphoribosyl transferase;anthranilate phosphoribosyltransferase (PRTRANS-RXN), EC 2.4.2.18
   N-(5-phosphoribosyl)-anthranilate + diphosphate <=> anthranilate + 5-phospho-alpha-D-ribose 1-diphosphate  (system)
   Genes: WP_008535345.1 or WP_008535346.1
   Rhea 11771; KEGG R01073

3. phosphoribosylanthranilate isomerase (PRAISOM-RXN), EC 5.3.1.24
   N-(5-phosphoribosyl)-anthranilate => 1-(o-carboxyphenylamino)-1'-deoxyribulose 5'-phosphate  (system)
   Genes: WP_037609027.1
   Rhea 21541; KEGG R03509

4. indole-3-glycerol phosphate synthase (IGPSYN-RXN), EC 4.1.1.48
   1-(o-carboxyphenylamino)-1'-deoxyribulose 5'-phosphate + H+ => CO2 + (1S,2R)-1-C-(indol-3-yl)glycerol 3-phosphate + H2O  (system)
   Genes: WP_008535343.1
   Rhea 23477; KEGG R03508

5. Indole-3-glycerol phosphate lyase;;indoleglycerol phosphate aldolase;indole-3-glycerol phosphate lyase (RXN0-2381), EC 4.1.2.8
   (1S,2R)-1-C-(indol-3-yl)glycerol 3-phosphate <=> D-glyceraldehyde 3-phosphate + indole  (system)
   Genes: WP_008535338.1
   Rhea 14084; KEGG R02340

6. tryptophan synthase;tryptophan synthase beta subunit dimer (RXN0-2382), EC 4.2.1.122
   indole + L-serine => L-tryptophan + H2O  (system)
   Genes: WP_008535340.1
   Rhea 26435; KEGG R00674

Genes: WP_008535343.1, WP_008535340.1, WP_008535338.1, WP_008535345.1, WP_008535346.1, WP_037609029.1, WP_037609027.1